Reactions with no subsystem in Carnobacterium maltaromaticum
Subsystem of Carnobacterium_maltaromaticum_A39_bc83_testmultiplegenomes (TheMEMOLab/SalmonMicrobialGenomeAtlas_SMGA), a genome-scale metabolic model of Carnobacterium maltaromaticum. It holds 6 reactions and 16 genes.

1. ATP synthase (four protons for one ATP) (ATPS4r), EC 3.6.3.14
   ADP [cytosol] + 4 H+ [extracellular space] + phosphate [cytosol] <=> ATP [cytosol] + H2O [cytosol] + 3 H+ [cytosol]
   Genes: Carnobacterium_maltaromaticum_A39_bc83__testmultiplegenomes.RAST.CDS.921 or Carnobacterium_maltaromaticum_A39_bc83__testmultiplegenomes.RAST.CDS.920 or (Carnobacterium_maltaromaticum_A39_bc83__testmultiplegenomes.RAST.CDS.922 and Carnobacterium_maltaromaticum_A39_bc83__testmultiplegenomes.RAST.CDS.925 and Carnobacterium_maltaromaticum_A39_bc83__testmultiplegenomes.RAST.CDS.923 and Carnobacterium_maltaromaticum_A39_bc83__testmultiplegenomes.RAST.CDS.926 and Carnobacterium_maltaromaticum_A39_bc83__testmultiplegenomes.RAST.CDS.924) or Carnobacterium_maltaromaticum_A39_bc83__testmultiplegenomes.RAST.CDS.919

2. hydrogenase (ubiquinone-8: 2 protons) (HYD1)
   Hydrogen [cytosol] + 2 H+ [cytosol] + Ubiquinone-8 [cytosol] => 2 H+ [extracellular space] + Ubiquinol-8 [cytosol]
   Genes: Carnobacterium_maltaromaticum_A39_bc83__testmultiplegenomes.RAST.CDS.1036

3. NADH dehydrogenase (menaquinone-8 & 0 protons) (NADH10)
   H+ + Menaquinone 8 + NADH => Menaquinol 8 + NAD+  (cytosol)
   Genes: Carnobacterium_maltaromaticum_A39_bc83__testmultiplegenomes.RAST.CDS.1051 or Carnobacterium_maltaromaticum_A39_bc83__testmultiplegenomes.RAST.CDS.1875 or Carnobacterium_maltaromaticum_A39_bc83__testmultiplegenomes.RAST.CDS.1052 or Carnobacterium_maltaromaticum_A39_bc83__testmultiplegenomes.RAST.CDS.874 or Carnobacterium_maltaromaticum_A39_bc83__testmultiplegenomes.RAST.CDS.1874 or Carnobacterium_maltaromaticum_A39_bc83__testmultiplegenomes.RAST.CDS.2669

4. NADH dehydrogenase (ubiquinone-8 ) (NADH5)
   H+ + NADH + Ubiquinone-8 => NAD+ + Ubiquinol-8  (cytosol)
   Genes: (Carnobacterium_maltaromaticum_A39_bc83__testmultiplegenomes.RAST.CDS.1052 or Carnobacterium_maltaromaticum_A39_bc83__testmultiplegenomes.RAST.CDS.874 or Carnobacterium_maltaromaticum_A39_bc83__testmultiplegenomes.RAST.CDS.1874 or Carnobacterium_maltaromaticum_A39_bc83__testmultiplegenomes.RAST.CDS.2669 or Carnobacterium_maltaromaticum_A39_bc83__testmultiplegenomes.RAST.CDS.1051 or Carnobacterium_maltaromaticum_A39_bc83__testmultiplegenomes.RAST.CDS.1875) or Carnobacterium_maltaromaticum_A39_bc83__testmultiplegenomes.RAST.CDS.3597

5. NADH dehydrogenase (demethylmenaquinone-8 & 0 protons) (NADH9)
   2-Demethylmenaquinone 8 + H+ + NADH => 2-Demethylmenaquinol 8 + NAD+  (cytosol)
   Genes: Carnobacterium_maltaromaticum_A39_bc83__testmultiplegenomes.RAST.CDS.1051 or Carnobacterium_maltaromaticum_A39_bc83__testmultiplegenomes.RAST.CDS.1875 or Carnobacterium_maltaromaticum_A39_bc83__testmultiplegenomes.RAST.CDS.1052 or Carnobacterium_maltaromaticum_A39_bc83__testmultiplegenomes.RAST.CDS.874 or Carnobacterium_maltaromaticum_A39_bc83__testmultiplegenomes.RAST.CDS.1874 or Carnobacterium_maltaromaticum_A39_bc83__testmultiplegenomes.RAST.CDS.2669

6. bio1
   0.00280616 10-Formyltetrahydrofolate + 0.00280616 2-Demethylmenaquinone 8 + 0.00280616 5-Methyltetrahydrofolate + 0.00280616 acyl carrier protein + 0.0250106 Peptidoglycan polymer (n subunits) + 0.00280616 Adenosylcobalamin + 0.427934 L-alanine + 0.00280616 S-Adenosyl-L-methionine + 0.246697 L-arginine + 0.200831 L-asparagine + 0.200831 L-aspartate + 40.1102 ATP + 0.00280616 Biotin + 0.00280616 calcium(2+) + 0.00280616 Chloride + 0.0311453 cardiolipin (tetraoctadecanoyl, n-C18:0) + 0.00280616 CoA + 0.00280616 Co2+ + 0.0250106 core oligosaccharide lipid A + 0.0841036 CTP + 0.00280616 Cu2+ + 0.0761465 L-cysteine + 0.0210225 dATP + 0.011024 dCTP + 0.011024 dGTP + DNA replication + 0.0210225 dTTP + 0.00280616 FAD + 0.00280616 Fe2+ + 0.00280616 Fe3+ + 0.00280616 FMN + 0.219088 L-glutamine + 0.219088 L-glutamate + 0.50987 Glycine + 0.00280616 Reduced glutathione + 0.135407 GTP + 35.5403 H2O + 0.0792636 L-histidine + 0.241799 L-isoleucine + 0.00280616 potassium + 0.375389 L-leucine + 0.285438 L-lysine + 0.127801 L-methionine + 0.00280616 magnesium + 0.00280616 Mn2+ + 0.00280616 Menaquinone 8 + 0.00280616 NAD+ + 0.00280616 NADP+ + 0.0311453 phosphatidylethanolamine (dioctadecanoyl, n-C18:0) + 0.0311453 Phosphatidylglycerol (dioctadecanoyl, n-C18:0) + 0.154519 L-phenylalanine + 0.00280616 Protoheme + 0.184355 L-proline + Protein biosynthesis + 0.00280616 Putrescine + 0.00280616 Pyridoxal 5-phosphate + 0.00280616 Ubiquinone-8 + 0.00280616 Riboflavin + RNA transcription + 0.179456 L-serine + 0.00280616 Siroheme + 0.00280616 sulfate + 0.00280616 Spermidine + 0.00280616 5,6,7,8-Tetrahydrofolate + 0.00280616 Thiamine diphosphate + 0.211073 L-threonine + 0.0472019 L-tryptophan + 0.120677 L-tyrosine + 0.00280616 UDP-N-acetyl-alpha-D-glucosamine(2-) + 0.0250106 Undecaprenyl diphosphate + 0.0908319 UTP + 0.352233 L-valine + 0.00280616 Zinc => 0.0250106 Peptidoglycan polymer (n-1 subunits) + 40 ADP + 0.00280616 apoprotein + Produced biomass + 0.00280616 Cobinamide + 0.00280616 5,6-Dimethylbenzimidazole + 40 H+ + 39.9972 phosphate + 0.484611 Diphosphate  (cytosol)